Enterobacter_cloacae (RamanLab/Metabolic-Modelling-of-the-ISS-Microbiome): Phenylalanine, tyrosine and tryptophan biosynthesis
Organism: Enterobacter cloacae
11 reactions and 8 genes.
The model file names no subsystems; reactions are grouped by the subsystem or pathway that their identifiers have in BiGG, VMH, KEGG or MetaCyc, so a group may be only a fragment of its pathway.

1. 5-O-(1-Carboxyvinyl)-3-phosphoshikimate phosphate-lyase (chorismate-forming) (rxn01255_c0), EC 4.2.3.5
   5-O--1-Carboxyvinyl-3-phosphoshikimate -> Phosphate + Chorismate  (cytosol)
   Genes: B1H42_05675

2. Chorismate pyruvate-lyase (amino-accepting) (rxn00727_c0), EC 4.1.3.27
   L-Glutamine + Chorismate -> Pyruvate + L-Glutamate + H+ + Anthranilate  (cytosol)
   Genes: B1H42_02240 and B1H42_02245

3. N-(5-Phospho-D-ribosyl)anthranilate:pyrophosphate phosphoribosyl-transferase (rxn00791_c0), EC 2.4.2.18
   Anthranilate + PRPP -> PPi + H+ + N-5-phosphoribosyl-anthranilate  (cytosol)
   Genes: B1H42_02245

4. N-(5-Phospho-beta-D-ribosyl)anthranilate ketol-isomerase (rxn02508_c0), EC 5.3.1.24
   N-5-phosphoribosyl-anthranilate <-> 1-(2-carboxyphenylamino)-1-deoxyribulose 5-phosphate  (cytosol)
   Genes: B1H42_02250

5. 1-(2-Carboxyphenylamino)-1-deoxy-D-ribulose-5-phosphate carboxy-lyase(cyclizing) (rxn02507_c0), EC 4.1.1.48
   H+ + 1-(2-carboxyphenylamino)-1-deoxyribulose 5-phosphate -> H2O + CO2 + Indoleglycerol phosphate  (cytosol)
   Genes: B1H42_02250

6. (1S,2R)-1-C-(indol-3-yl)glycerol 3-phosphate D-glyceraldehyde-3-phosphate-lyase (rxn01682_c0), EC 4.2.1.20, 4.1.2.8
   Indoleglycerol phosphate <-> Glyceraldehyde3-phosphate + indol  (cytosol)
   Genes: B1H42_02255 and B1H42_02260

7. L-serine hydro-lyase (adding indole; L-tryptophan-forming) (rxn00474_c0), EC 4.2.1.122, 4.2.1.20
   L-Serine + indol -> H2O + L-Tryptophan  (cytosol)
   Genes: B1H42_02255 and B1H42_02260

8. Chorismate pyruvatemutase (rxn01256_c0), EC 5.4.99.5
   Chorismate -> Prephenate  (cytosol)
   Genes: B1H42_04165

9. prephenate hydro-lyase (decarboxylating; phenylpyruvate-forming) (rxn01000_c0), EC 4.2.1.91, 4.2.1.51
   Prephenate + H+ -> CO2 + H2O + Phenylpyruvate  (cytosol)

10. chorismate pyruvate-lyase (amino-accepting; anthranilate-forming) (rxn00726_c0), EC 4.1.3.27
   NH3 + Chorismate -> H2O + Pyruvate + H+ + Anthranilate  (cytosol)
   Genes: B1H42_02240 and B1H42_02245

11. Quinate:pyrroloquinoline-quinone 3-oxidoreductase (rxn01364_c0), EC 1.1.99.25, 1.1.5.8
   Pyrroloquinoline-quinone + Quinate -> 5-Dehydroquinate + PQQH2  (cytosol)
   Genes: B1H42_00520

Genes: B1H42_02255, B1H42_02260, B1H42_02240, B1H42_02245, B1H42_04165, B1H42_05675, B1H42_02250, B1H42_00520